One subsystem of 1238993.3 (emmamglass/PATHGENN), a genome-scale metabolic model of Mycoplasmoides pneumoniae M129-B7: 7 reactions and 10 genes.
The model file names no subsystems; reactions are grouped by the subsystem or pathway that their identifiers have in BiGG, VMH, KEGG or MetaCyc, so a group may be only a fragment of its pathway.
The model names genes by KEGG entries, such as mpj:MPNE_0696. These are probably homologs, not this organism's own genes.

- D-Allose 6-phosphate ⇌ Allulose 6-phosphate in the cytosol. D-Allose-6-Phosphate Aldose-Ketose-Isomerase (EC 5.3.1.-), encoded by mpj:MPNE_0696.
- D-Mannitol + Protein N-pros-phosphohistidine ⇌ 1-O-phosphonato-D-mannitol + Protein histidine in the cytosol. Protein-N(pai)-phosphohistidine:sugar N(pai)-phosphotransferase (EC 2.7.1.69), encoded by mpn:MPN651 or mhy:mhp569 or mpn:MPN653 or dat:HRM2_08670.
- D-Fructose + Protein N-pros-phosphohistidine ⇌ D-fructose-1-phosphate + Protein histidine in the cytosol. Protein-N(pai)-phosphohistidine:sugar N(pai)-phosphotransferase (EC 2.7.1.69), encoded by mpn:MPN078.
- D-fructose-1-phosphate ⇌ D-Glyceraldehyde + Glycerone-phosphate in the cytosol. D-Fructose 1-phosphate D-glyceraldehyde-3-phosphate-lyase (EC 4.1.2.13), encoded by mpn:MPN025.
- ATP + D-fructose-1-phosphate ⇌ ADP + H+ + D-fructose-1,6-bisphosphate in the cytosol. Fructose-1-Phosphate Kinase (EC 2.7.1.56), encoded by mpn:MPN079.
- D-mannitol-1-phosphate + NAD ⇌ NADH + H+ + 6-O-phosphonato-beta-D-fructofuranose in the cytosol. D-Mannitol-1-Phosphate:Nad+ 5-Oxidoreductase (EC 1.1.1.140), encoded by mpn:MPN652.
- D-Mannose1-phosphate ⇌ D-mannose-6-phosphate in the cytosol. D-Mannose 6-phosphate 1,6-phosphomutase (EC 5.4.2.8), encoded by mpn:MPN066.

Subsystem: Fructose and mannose metabolism